One subsystem of BiGGr 511145_185, a genome-scale metabolic model of Escherichia coli str. K-12 substr. MG1655 (genome 511145.185): 14 reactions and 12 genes.
The model file names no subsystems; reactions are grouped by the subsystem or pathway that their identifiers have in BiGG, VMH, KEGG or MetaCyc, so a group may be only a fragment of its pathway.

1. HCO3 equilibration reaction
   CO2 + H2O <-> hydron + hydrogencarbonate  (cytosol)
   Genes: HJCJAKPC_03421 or HJCJAKPC_03200
   Rhea 10748

2. Cyanate aminohydrolase, EC 4.2.1.104
   cyanate + 3 hydron + hydrogencarbonate -> 2 CO2 + ammonium  (cytosol)
   Genes: HJCJAKPC_03199

3. Ureidoglycolate hydrolase, EC 3.5.1.116, 3.5.3.19
   H2O + 2 hydron + (-)-ureidoglycolate -> CO2 + glyoxylate + 2 ammonium  (cytosol)
   Genes: HJCJAKPC_03037
   Rhea 19809

4. Carbamate kinase, EC 2.7.2.2
   ATP(4-) + CO2 + ammonium <-> ADP(3-) + carbamoyl phosphate(2-) + 2 hydron  (cytosol)
   Genes: HJCJAKPC_03022

5. NADH:flavorubredoxin oxidoreductase, EC 1.7.1.14
   hydron + NADH(2-) + 2 nitric oxide -> H2O + dinitrogen oxide + NAD(1-)  (cytosol)
   Genes: HJCJAKPC_00826 and HJCJAKPC_00827
   Rhea 29607

6. Allantoate amidinohydrolase
   allantoate + H2O + 2 hydron -> CO2 + ammonium + (S)-2-ureidoglycine zwitterion  (cytosol)
   Genes: HJCJAKPC_03027
   Rhea 27485

7. ureidoglycine aminohydrolase
   H2O + (S)-2-ureidoglycine zwitterion -> ammonium + (-)-ureidoglycolate  (cytosol)
   Genes: HJCJAKPC_03028
   Rhea 25241

8. allantoinase, EC 3.5.2.5
   1-(5-hydroxy-2-oxo-2,3-dihydroimidazol-4-yl)urea + H2O -> allantoate + hydron  (cytosol)
   Genes: HJCJAKPC_03031

9. nitric oxide dioxygenase, EC 1.14.12.17
   NADPH(4-) + 2 nitric oxide + 2 dioxygen -> hydron + NADP(3-) + 2 nitrate  (cytosol)
   Genes: HJCJAKPC_00980
   Rhea 19465

10. nitric oxide dioxygenase, EC 1.14.12.17
   NADH(2-) + 2 nitric oxide + 2 dioxygen -> hydron + NAD(1-) + 2 nitrate  (cytosol)
   Genes: HJCJAKPC_00980
   Rhea 19469

11. 4-(2-Aminoethyl)-1,2-benzenediol:oxygen oxidoreductase(deaminating)(flavin-containing), EC 1.4.3.21, 1.4.3.4, 1.4.9.2
   dopaminium(1+) + H2O + dioxygen -> 3,4-dihydroxyphenylacetaldehyde + hydrogen peroxide + ammonium  (periplasm)
   Genes: HJCJAKPC_02155
   Rhea 27946

12. Tyramine:oxygen oxidoreductase(deaminating)(flavin-containing) (periplasm), EC 1.4.3.21, 1.4.3.22, 1.4.3.4
   H2O + dioxygen + tyraminium -> (4-hydroxyphenyl)acetaldehyde + hydrogen peroxide + ammonium  (periplasm)
   Genes: HJCJAKPC_02155
   Rhea 30591

13. Phenethylamine oxidase, EC 1.4.3.21, 1.4.3.22, 1.4.3.4
   H2O + dioxygen + 2-phenylethanaminium -> hydrogen peroxide + ammonium + phenylacetaldehyde  (periplasm)
   Genes: HJCJAKPC_02155
   Rhea 25265

14. oxamate transcarbamoylase, EC 2.1.3.5
   oxalurate + phosphate -> carbamoyl phosphate(2-) + oxamate  (cytosol)
   Rhea 22984

Subsystem: Nitrogen metabolism